418136.12 (emmamglass/PATHGENN): Alanine, aspartate and glutamate metabolism
Organism: Francisella tularensis subsp. tularensis WY96-3418
19 reactions and 28 genes.
The model file names no subsystems; reactions are grouped by the subsystem or pathway that their identifiers have in BiGG, VMH, KEGG or MetaCyc, so a group may be only a fragment of its pathway.
Gene identifiers with a prefix, such as ftw:FTW_1189, appear to be sequence matches in KEGG and can belong to other species.

reaction | equation | compartment | EC | gene rule | PMID
rxn33563_c: (S)-1-Pyrroline-5-Carboxylate:Nadp+ Oxidoreductase | 1-Pyrroline-5-carboxylate + 2 H2O + NADP <=> NADPH + L-Glutamate + H+ | cytosol | 1.5.1.12 | ftw:FTW_1189 | -
rxn30355_c: 2-oxoglutarate-glutamate aminotransferase | L-Aspartate + 2-Oxoglutarate <=> Oxaloacetate + L-Glutamate | cytosol | 2.6.1.1 | ftw:FTW_1208 or ftw:FTW_1295 | -
rxn32901_c: 1-Pyrroline-5-Carboxylate Dehydrogenase | 2 H2O + NAD + 1-Pyrroline-5-carboxylate <=> NADH + L-Glutamate + H+ | cytosol | 1.5.1.12 | ftw:FTW_1189 | -
rxn19836_c: Glutamate-Ammonia Ligase | ATP + NH3 + L-Glutamate => ADP + Phosphate + L-Glutamine + H+ | cytosol | 6.3.1.2 | ftw:FTW_1895 | -
rxn27889_c: GOGAT | NADP + 2 L-Glutamate <=> NADPH + 2-Oxoglutarate + L-Glutamine + H+ | cytosol | 1.4.1.13 | cex:CSE_04160 | -
rxn27887_c: Glutamate Dehydrogenase 2 | H2O + NADP + L-Glutamate <=> NADPH + NH3 + 2-Oxoglutarate + H+ | cytosol | 1.4.1.3, 1.4.1.4 | cex:CSE_04160 or ftw:FTW_0766 | -
rxn31885_c: 2-Oxoglutaramate amidohydrolase | 2-Oxoglutaramate + H2O <=> NH3 + 2-Oxoglutarate | cytosol | 3.5.1.-, 3.5.1.111, 3.5.1.3 | ftw:FTW_0467 or fcn:FN3523_1457 or hgn:E6W36_08880 | -
rxn38046_c: AS | H2O + ATP + L-Aspartate + L-Glutamine => L-Asparagine + PPi + AMP + L-Glutamate + 2 H+ | cytosol | 6.3.5.4 | ftu:FTT_1456c | -
rxn32371_c: Glucosamine--Fructose-6-Phosphate Aminotransferase (Isomerizing) | L-Glutamine + D-fructose-6-phosphate <=> L-Glutamate + D-Glucosamine phosphate | cytosol | 2.6.1.16 | ftu:FTT_0388 or ftw:FTW_1130 | -
rxn34786_c: GLUDC | L-Glutamate + H+ => CO2 + GABA | cytosol | 4.1.1.15 | ftw:FTW_0076 | -
rxn30618_c: ASNN | H2O + L-Asparagine => NH3 + L-Aspartate | cytosol | 3.5.1.1, 3.5.1.38 | ftw:FTW_1606 or ftu:FTT_0591 or ftq:RO31_0562 or ftw:FTW_0600 or fth:FTH_1511 | -
rxn00279_c: L-Aspartate 4-Carboxy-Lyase (L-Alanine-Forming) | L-Aspartate + H+ => CO2 + L-Alanine | cytosol | 4.1.1.12 | ftw:FTW_1358 | -
rxn32053_c: L-ASPARTATE-OXIDASE-RXN | H2O + O2 + L-Aspartate => NH3 + H2O2 + Oxaloacetate | cytosol | 1.4.3.16, 1.4.3.2 | ftw:FTW_0631 | -
rxn24177_c: 2-Oxosuccinamate amidohydrolase | 2-Oxosuccinamate + H2O <=> NH3 + Oxaloacetate | cytosol | 3.5.1.-, 3.5.1.3 | ftw:FTW_0467 or fcn:FN3523_1457 or hgn:E6W36_08880 | -
rxn01434_c: L-Citrulline:L-aspartate ligase (AMP-forming) | ATP + L-Aspartate + Citrulline => PPi + AMP + 2 H+ + L-Argininosuccinate | cytosol | 6.3.4.5 | - | -
rxn27716_c: 2-(Nomega-L-arginino)succinate arginine-lyase (fumarate-forming) | L-Argininosuccinate <=> L-Arginine + Fumarate | cytosol | 4.3.2.1 | kan:IMCC3317_07850 | -
rxn30680_c: GLUN | H2O + L-Glutamine => NH3 + L-Glutamate | cytosol | 3.5.1.2, 3.5.1.38, 6.3.5.4 | haxi:HAALTHF_04080n or ftu:FTT_0195c or ftu:FTT_1664 or ftu:FTT_1663 | -
rxn32195_c: Succinate-Semialdehyde Dehydrogenase (Nad(P)+) | 4-Oxobutanoate + H2O + NADP <=> NADPH + Succinate + 2 H+ | cytosol | 1.2.1.16, 1.2.1.79 | ftn:FTN_0127 or fcn:FN3523_0112 or ftq:RO31_2086 | -
rxn31894_c: Succinate-semialdehyde dehydrogenase | H2O + NAD + 4-Oxobutanoate <=> NADH + Succinate + 2 H+ | cytosol | 1.2.1.16, 1.2.1.24 | ftn:FTN_0127 or fcn:FN3523_0112 or ftq:RO31_2086 | -